One subsystem of MD3 (SystemsBioinformatics/pub-data), a genome-scale metabolic model of Pseudomonas putida KT2440: 6 reactions and 3 genes.

1. MCBTS
   ATP + (R)-3-Hydroxybutanoate + H+ + 2 L-Lysine + 2 O2 + Octadecenoyl-CoA (n-C18:1CoA) + Salicylate + L-Threonine -> ADP + CO2 + CoA + 5 H2O + Mycobactin S + Phosphate  (cytosol)
   Genes: PP_4219

2. MCBTS2
   ATP + (R)-3-Hydroxybutanoate + H+ + 2 L-Lysine + 2 O2 + Octadecenoyl-CoA (n-C18:1CoA) + Salicylate + L-Serine -> ADP + CO2 + CoA + 5 H2O + Mycobactin T + Phosphate  (cytosol)
   Genes: PP_4219

3. MCBTS3
   ATP + (R)-3-Hydroxybutanoate + 2 L-Lysine + 2 NADP+ + 3.5 O2 + Octanoyl-CoA (n-C8:0CoA) + Salicylate + L-Serine -> ADP + Carboxymycobactin T (R=8 carbon, final carbon is carboxyl group) + CO2 + CoA + 5 H2O + 2 H+ + 2 NADPH + Phosphate  (cytosol)
   Genes: PP_4219

4. Rhamnosyltransferase (LPS O16 antigen biosynthesis)
   DTDP-L-rhamnose + Undecaprenyl diphospho N-acetyl-glucosamine -> DTDP + H+ + Rhamanosyl-N-acetylglucosamyl-undecaprenyl diphosphate  (cytosol)
   Genes: PP_3135

5. PREPHACPH
   H2O + Phthiocerol precursor bound ACP -> Acyl carrier protein + H+ + Phthiocerol precursor  (cytosol)
   Genes: PP_3807

6. PREPPACPH
   H2O + Phenolic phthiocerol precursor bound ACP -> Acyl carrier protein + H+ + Phenolic phthiocerol precursor  (cytosol)
   Genes: PP_3807

Subsystem: Membrane Metabolism